# Cardiolipin Biosynthesis CL(20:3(11Z,14Z,17Z)/18:2(9Z,12Z)/16:0/18:1(9Z)) (SMP0242682)

Organism: Homo sapiens
Category: Metabolite Pathway / Metabolic

## Summary
Cardiolipin (CL) is an important component of the inner mitochondrial membrane where it constitutes about 20% of the total lipid composition. It is essential for the optimal function of numerous enzymes that are involved in mitochondrial energy metabolism (Wikipedia). Cardiolipin biosynthesis occurs mainly in the mitochondria, but there also exists an alternative synthesis route for CDP-diacylglycerol that takes place in the endoplasmic reticulum. This second route may supplement this pathway. All membrane-localized enzymes are coloured dark green in the image. First, dihydroxyacetone phosphate (or glycerone phosphate) from glycolysis is used by the cytosolic enzyme glycerol-3-phosphate dehydrogenase [NAD(+)] to synthesize sn-glycerol 3-phosphate. Second, the mitochondrial outer membrane enzyme glycerol-3-phosphate acyltransferase esterifies an acyl-group to the sn-1 position of sn-glycerol 3-phosphate to form 1-acyl-sn-glycerol 3-phosphate (lysophosphatidic acid or LPA). Third, the enzyme 1-acyl-sn-glycerol-3-phosphate acyltransferase converts LPA into phosphatidic acid (PA or 1,2-diacyl-sn-glycerol 3-phosphate) by esterifying an acyl-group to the sn-2 position of the glycerol backbone. PA is then transferred to the inner mitochondrial membrane to continue cardiolipin synthesis. Fourth, magnesium-dependent phosphatidate cytidylyltransferase catalyzes the conversion of PA into CDP-diacylglycerol. Fifth, CDP-diacylglycerol--glycerol-3-phosphate 3-phosphatidyltransferase synthesizes phosphatidylglycerophosphate (PGP). Sixth, phosphatidylglycerophosphatase and protein-tyrosine phosphatase dephosphorylates PGP to form phosphatidylglycerol (PG). Last, cardiolipin synthase catalyzes the synthesis of cardiolipin by transferring a phosphatidyl group from a second CDP-diacylglycerol to PG. It requires a divalent metal cation cofactor.

## Reactions among these elements
1. Dihydroxyacetone phosphate + NADH => Glycerol 3-phosphate + NAD; catalyst: Glycerol-3-phosphate dehydrogenase [NAD(+)], cytoplasmic (GPD1)

## Proteins
Glycerol-3-phosphate dehydrogenase [NAD(+)], cytoplasmic (GPD1, P21695); 1-Acyl-sn-glycerol-3-phosphate acyltransferase epsilon (AGPAT5, Q9NUQ2); Phosphatidate cytidylyltransferase 2 (CDS2, O95674); CDP-diacylglycerol--glycerol-3-phosphate 3-phosphatidyltransferase, mitochondrial (PGS1, Q32NB8); Phosphatidylglycerophosphatase and protein-tyrosine phosphatase 1 (PTPMT1, Q8WUK0); Cardiolipin synthase (CRLS1, Q9UJA2); Glycerol-3-phosphate acyltransferase

## Genes in the diagram
GPAM

## Metabolites
CDP-DG(16:0/18:1(9Z)); Coenzyme A; Cytidine monophosphate; Cytidine triphosphate; Dihydroxyacetone phosphate; Eicosatrienoyl-CoA; Glycerol 3-phosphate; Hydrogen Ion; Linoleoyl-CoA; NAD; NADH; PG(16:0/16:0); Phosphate; Pyrophosphate; Water

## References
PMID 16678169, PMID 21173190, PMID 22409430, PMID 18238778, PMID 24549054, PMID 7772607, PMID 14702039, PMID 17974005